p_simiae_model_glucose_min (gestrellaa/p_simiae_modeling): Thiamine metabolism
Organism: an organism or community that the file does not name
9 reactions and 6 genes.
The model file names no subsystems; reactions are grouped by the subsystem or pathway that their identifiers have in BiGG, VMH, KEGG or MetaCyc, so a group may be only a fragment of its pathway.

1. ATP:4-amino-5-hydroxymethyl-2-methylpyrimidine 5-phosphotransferase, EC 2.7.1.49
   ATP + Toxopyrimidine => ADP + H+ + 4-Amino-5-phosphomethyl-2-methylpyrimidine  (cytosol)
   Genes: gene-AC1VVY_RS25570

2. ATP:4-amino-2-methyl-5-phosphomethylpyrimidine phosphotransferase, EC 2.7.4.7
   ATP + H+ + 4-Amino-5-phosphomethyl-2-methylpyrimidine => ADP + 4-Amino-2-methyl-5-diphosphomethylpyrimidine  (cytosol)
   Genes: gene-AC1VVY_RS25570

3. 2-methyl-4-amino-5-hydroxymethylpyrimidine-diphosphate:4-methyl-5-(2-phosphoethyl)-thiazole 2-methyl-4-aminopyridine-5-methenyltransferase, EC 2.5.1.3
   4-Methyl-5--2-phosphoethyl-thiazole + 4-Amino-2-methyl-5-diphosphomethylpyrimidine => PPi + Thiamine phosphate  (cytosol)
   Genes: gene-AC1VVY_RS25575

4. ATP:thiamin-phosphate phosphotransferase, EC 2.7.4.16
   ATP + H+ + Thiamine phosphate => ADP + TPP  (cytosol)
   Genes: gene-AC1VVY_RS26220

5. thiamine-phosphate diphosphorylase, EC 2.5.1.3
   2 H+ + 4-Amino-2-methyl-5-diphosphomethylpyrimidine + 2-(2-Carboxy-4-methylthiazol-5-yl)ethyl phosphate => CO2 + PPi + Thiamine phosphate  (cytosol)
   Genes: gene-AC1VVY_RS25575

6. glycine oxidase, EC 1.4.3.19
   Glycine => 3 H+ + Iminoglycine  (cytosol)
   Genes: gene-AC1VVY_RS04710

7. 1-Deoxy-D-xylulose-5-phosphate pyruvate-lyase (carboxylating), EC 2.2.1.7
   Pyruvate + H+ + Glyceraldehyde3-phosphate => CO2 + 1-deoxy-D-xylulose5-phosphate  (cytosol)
   Genes: gene-AC1VVY_RS26185

8. glycine oxidase, EC 1.4.3.19
   O2 + Glycine => H2O2 + Iminoglycine  (cytosol)
   Genes: gene-AC1VVY_RS04710

9. thiC (gene name), EC 4.1.99.17
   S-Adenosyl-L-methionine + AIR => Formate + L-Methionine + H+ + CO + 4-Amino-5-phosphomethyl-2-methylpyrimidine + 5'-Deoxyadenosine  (cytosol)
   Genes: gene-AC1VVY_RS03255